Alanine and Aspartate Metabolism in an organism or community that the file does not name
Subsystem of MegaModel for ASV00120;seqs=250666;samples=667 from 4 members (ModelSEED/MicrobiomeNotebooks), a genome-scale metabolic model of an organism or community that the file does not name. It holds 7 reactions and 11 genes.
The model file names no subsystems; reactions are grouped by the subsystem or pathway that their identifiers have in BiGG, VMH, KEGG or MetaCyc, so a group may be only a fragment of its pathway.

reaction | equation | compartment | EC | gene rule | PMID
Alanine Racemase | L-alanine <-> D-alanine | cytosol | 5.1.1.1 | HMPREF0990_RS00195 | -
D-alanine--D-alanine ligase (EC 6.3.2.4) | 2 D-alanine + ATP -> D-Alanyl-D-alanine + ADP + H+ + phosphate | cytosol | 6.3.2.4 | - | -
Asparagine Synthase (Glutamine-Hydrolysing) | L-aspartate + ATP + L-glutamine + H2O -> L-asparagine + AMP + L-glutamate + H+ + Diphosphate | cytosol | 6.3.5.4 | HMPREF0990_RS05280 or HMPREF0990_RS08440 or HMPREF0990_RS11560 or HMPREF0990_RS03195 | -
Aspartate Transaminase | 2-Oxoglutarate + L-aspartate <-> L-glutamate + Oxaloacetate | cytosol | 2.6.1.1 | HMPREF0990_RS00245 or HMPREF0990_RS12685 or HMPREF0990_RS00665 | -
asparagine synthetase | L-aspartate + ATP + Ammonium -> AMP + L-asparagine + H+ + Diphosphate | cytosol | 6.3.1.1 | HMPREF0990_RS09950 | -
L-aspartate oxidase | O2 + L-aspartate + H2O -> Hydrogen peroxide + Oxaloacetate + Ammonium | cytosol | 1.4.3.16 | HMPREF0990_RS03245 | -
L-aspartase | L-aspartate -> Fumarate + Ammonium | cytosol | 4.3.1.1 | 411460.6.peg.177 | -

Genes: HMPREF0990_RS00195, HMPREF0990_RS05280, HMPREF0990_RS08440, HMPREF0990_RS11560, HMPREF0990_RS03195, HMPREF0990_RS09950, HMPREF0990_RS03245, HMPREF0990_RS00245, HMPREF0990_RS12685, HMPREF0990_RS00665, 411460.6.peg.177